# Biosynthesis of siderophore group nonribosomal peptides - Hydrogenophaga sp. ANAO-22
KEGG pathway hyda01053
Organism: Hydrogenophaga sp. ANAO-22 (Prokaryotes > Bacteria > Betaproteobacteria > Hydrogenophaga)
Derived from the reference map by orthology, which does not show that the pathway is active here.
Class: Metabolism > Metabolism of terpenoids and polyketides

Reactions
2,3-Dihydroxybenzoate => Enterochelin. 6 ATP + 3 2,3-Dihydroxybenzoate + 3 L-Serine <=> Enterochelin + 6 AMP + 6 Diphosphate (R07644, EC 6.3.2.14). Catalysed by 2,3-dihydroxybenzoate---[aryl-carrier protein] ligase: ABSY19_17990.
